Peptidoglycan biosynthesis in Sellimonas intestinalis
Subsystem of 1653434.9 (emmamglass/ProbioticsAndWomensHealth), a genome-scale metabolic model of Sellimonas intestinalis. It holds 7 reactions and 10 genes.
The model file names no subsystems; reactions are grouped by the subsystem or pathway that their identifiers have in BiGG, VMH, KEGG or MetaCyc, so a group may be only a fragment of its pathway.
Gene identifiers with a prefix, such as ibu:IB211_00151, appear to be sequence matches in KEGG and can belong to other species.

- UDP-N-acetylmuramoyl-L-alanyl-D-glutamate + ATP + L-Lysine -> UDP-N-acetylmuramoyl-L-alanyl-D-glutamyl-L-lysine + ADP + Phosphate + H+ in the cytosol. Udp-N-Acetylmuramoyl-L-Alanyl-D-Glutamate:L-Lysine Gamma-Ligase (Adp-Forming) (EC 6.3.2.7), encoded by ibu:IB211_00151.
- UDP-N-acetylmuramoyl-L-alanyl-D-glutamyl-L-lysine + ATP + Ala-Ala <-> UDP-N-acetylmuramoyl-L-alanyl-D-glutamyl-L-lysyl-D-alanyl-D-alanine + ADP + Phosphate + H+ in the cytosol. Udp-N-Acetylmuramoyl-L-Alanyl-D-Glutamyl-L-Lysine:Alanyl-D-Alanine Ligase (Adp-Forming) (EC 6.3.2.10), encoded by byl:A4V09_17335 or hmo:HM1_1592 or halk:CUU95_12670 or slac:SKTS_14590.
- Bactoprenyl diphosphate + H2O -> Phosphate + 2 H+ + Undecaprenylphosphate in the cytosol. Undecaprenyl-diphosphate phosphohydrolase (EC 3.6.1.27), encoded by cml:BN424_691 or pxv:FXF36_02835.
- Undecaprenylphosphate + UDPMurAc(oyl-L-Ala-D-gamma-Glu-L-Lys-D-Ala-D-Ala) <-> MurAc(oyl-L-Ala-D-gamma-Glu-L-Lys-D-Ala-D-Ala)-diphospho- undecaprenol + UMP in the cytosol. Udpmurac(Oyl-L-Ala-D-Gamma-Glu-L-Lys-D-Ala-D-Ala):Undecaprenyl-Phosphate Phospho-N-Acetylmuramoyl-Pentapeptide-Transferase (EC 2.7.8.13), encoded by rgn:RGna_05070.
- Undecaprenylphosphate + UDP-N-acetylmuramoyl-L-alanyl-D-glutamyl-6-carboxy-L-lysyl-D-alanyl- D-alanine <-> UMP + Undecaprenyl-diphospho-N-acetylmuramoyl-L-alanyl-D-glutamyl-meso-2-6-diaminopimeloyl-D-alanyl-D-alanine in the cytosol. Udp-N-Acetylmuramoyl-L-Alanyl-Gamma-D-Glutamyl-Meso-2,6-Diaminopimeloyl-D-Alanyl-D-Alanine:Undecaprenyl-Phosphate Phospho-N-Acetylmuramoyl-Pentapeptide-Transferase (EC 2.7.8.13), encoded by rgn:RGna_05070.
- Undecaprenyl-diphospho-N-acetylmuramoyl-L-alanyl-D-glutamyl-meso-2-6-diaminopimeloyl-D-alanyl-D-alanine + UDP-N-acetylglucosamine <-> Undecaprenyl-diphospho-N-acetylmuramoyl--N-acetylglucosamine-L-ala-D-glu-meso-2-6-diaminopimeloyl-D-ala-D-ala + UDP in the cytosol. Udp-N-Acetyl-D-Glucosamine:Undecaprenyl-Diphospho-N-Acetylmuramoyl-L-Alanyl-Gamma-D-Glutamyl-Meso-2,6-Diaminopimeloyl-D-Alanyl-D-Alanine 4-Beta-N-Acetylglucosaminlytransferase (EC 2.4.1.227), encoded by csci:HDCHBGLK_01017 or lxy:O159_16300.
- MurAc(oyl-L-Ala-D-gamma-Glu-L-Lys-D-Ala-D-Ala)-diphospho- undecaprenol + UDP-N-acetylglucosamine <-> Undecaprenyl-diphospho-N-acetylmuramoyl-(N-acetylglucosamine)-L-alanyl-gamma-D-glutamyl-L-lysyl-D-alanyl-D-alanine + UDP in the cytosol. Udp-N-Acetyl-D-Glucosamine:N-Acetyl-Alpha-D-Muramyl(Oyl-L-Ala-Gamma-D-Glu-L-Lys-D-Ala-D-Ala)-Diphosphoundecaprenol 4-Beta-N-Acetylglucosaminlytransferase (EC 2.4.1.227), encoded by csci:HDCHBGLK_01017 or lxy:O159_16300.